Organism: Saccharomyces cerevisiae
Category: Metabolite Pathway / Metabolic

## Steps
1. Hydrogen Ion + Glycerone phosphate + NADPH => NADP + Glycerol 3-phosphate
2. (2E)-Hexadecenoyl-CoA + Glycerol 3-phosphate => Coenzyme A + 1-palmitoylglycerol 3-phosphate; catalyst: Glycerol-3-phosphate O-acyltransferase (GPT2, SCT1)
3. Palmityl-CoA + 1-palmitoylglycerol 3-phosphate => Coenzyme A + PA(10:0/16:1(11Z)); catalyst: oleoyl-CoA: lysophosphatidate acyltransferase (LOA1, ALE1, TGL4, SLC1, TGL5)
4. Transport: PA(10:0/16:1(11Z)) [Endoplasmic Reticulum] => PA(10:0/16:1(11Z)) [Mitochondrial Outer Membrane]; transporter: ERMES COMPLEX (MMM1, MDM12, MDM10, MDM34)
5. Transport: PA(10:0/16:1(11Z)) [Mitochondrial Outer Membrane] => PA(10:0/16:1(11Z)) [Inner Membrane]; transporter: Ups1/Mdm35p heterodimer (UPS1, MDM35)
6. PA(10:0/16:1(11Z)) + Cytidine triphosphate + Hydrogen Ion => Pyrophosphate + CDP-DG(10:0/16:1(11Z)); catalyst: Phosphatidate cytidylyltransferase (CDS1, TAM41); EC 2.7.7.41
7. CDP-DG(10:0/16:1(11Z)) + Glycerol 3-phosphate => Cytidine monophosphate + PGP(16:0/16:0) + Hydrogen Ion; catalyst: CDP-diacylglycerol--glycerol-3-phosphate 3-phosphatidyltransferase (PGS1); EC 2.7.8.5
8. Water + PGP(16:0/16:0) => PG(16:0/16:0) + Phosphate; catalyst: Phosphatidylglycerophosphatase GEP4, mitochondrial (GEP4); EC 3.1.3.27
9. PG(16:0/16:0) + CDP-DG(18:1(11Z)/18:1(9Z)) => Cytidine monophosphate + Hydrogen Ion + CL(10:0/16:1(11Z)/18:1(11Z)/18:1(9Z)); catalyst: Cardiolipin synthase (CMP-forming) (CRD1); EC 2.7.8.41
10. CL(10:0/16:1(11Z)/18:1(11Z)/18:1(9Z)) => CL(10:0/16:1(11Z)/18:1(11Z)/18:1(9Z)) (the change is not specified)
11. CL(10:0/16:1(11Z)/18:1(11Z)/18:1(9Z)) => 1-MLCL(0:0/16:0/16:0/16:0); catalyst: lipase Cldp1 (CENPK1137D_3078)
12. 1-MLCL(0:0/16:0/16:0/16:0) => 2-MLCL(16:0/16:0/16:0/0:0)
13. 2-MLCL(16:0/16:0/16:0/0:0) => 2-MLCL(16:0/16:0/16:0/0:0) (the change is not specified)
14. 2-MLCL(16:0/16:0/16:0/0:0) => CL(10:0/16:1(11Z)/18:1(11Z)/18:1(9Z)); catalyst: transacylase Taz1p (CENPK1137D_1833)

## Proteins
Glycerol-3-phosphate O-acyltransferase 2 (GPT2, P36148); Glycerol-3-phosphate O-acyltransferase 1 (SCT1, P32784); acyl-CoA:lyso-phospholipid acyltransferase (ALE1, Q08548); Probable 1-acyl-sn-glycerol-3-phosphate acyltransferase (SLC1, P33333); Lipase 4 (TGL4, P36165); Lysophosphatidic acid:oleoyl-CoA acyltransferase 1 (LOA1, Q06508); Lipase 5 (TGL5, Q12043); CDP-diacylglycerol--glycerol-3-phosphate 3-phosphatidyltransferase (PGS1, P25578); Phosphatidate cytidylyltransferase, mitochondrial (TAM41, P53230); Phosphatidylglycerophosphatase GEP4, mitochondrial (GEP4, P38812); Protein UPS1, mitochondrial (UPS1, Q05776); Mitochondrial distribution and morphology protein 34 (MDM34, P53083); Phosphatidate cytidylyltransferase (CDS1, P38221); Mitochondrial distribution and morphology protein 35 (MDM35, O60200); Maintenance of mitochondrial morphology protein 1 (MMM1, P41800); Mitochondrial distribution and morphology protein 10 (MDM10, P18409); Mitochondrial distribution and morphology protein 12 (MDM12, Q92328); Cardiolipin synthase (CMP-forming) (CRD1, Q07560); lipase Cldp1 (CENPK1137D_3078, N1P9W4); transacylase Taz1p (CENPK1137D_1833, N1NWI7)

## Metabolites
(2E)-Hexadecenoyl-CoA; 1-MLCL(0:0/16:0/16:0/16:0); 1-palmitoylglycerol 3-phosphate; 2-MLCL(16:0/16:0/16:0/0:0); CDP-DG(10:0/16:1(11Z)); CDP-DG(18:1(11Z)/18:1(9Z)); CL(10:0/16:1(11Z)/18:1(11Z)/18:1(9Z)); Coenzyme A; Cytidine monophosphate; Cytidine triphosphate; Glycerol 3-phosphate; Glycerone phosphate; Hydrogen Ion; NADP; NADPH; PA(10:0/16:1(11Z)); PG(16:0/16:0); PGP(16:0/16:0); Palmityl-CoA; Phosphate; Pyrophosphate; Water

## Description
The biosynthesis of cardiolipin (CL) begins in the endoplasmic reticulum. Glycerone phosphate interacts with an NADPH resulting in the release of NADP and glycerol 3-phosphate. Glycerol 3-phosphate reacts with glycerol-3-phosphate O-acyltransferase resulting in the release of 1-acyl-sn-glycerol 3-phosphate (lysophosphatidic acid or LysoPA). The resulting compound reacts with an acyl-CoA via lysophosphatidate acyltransferase, resulting in the release of a phosphatidic acid (PA or 1,2-diacyl-sn-glycerol 3-phosphate). Phosphatidic acid is transported to the mitochondrial outer membrane. Once in, it gets transported into the mitochondrial inner membrane. The phosphatidic acid reacts with cytidine triphosphate through a phosphatidate cytidyltransferase resulting in the release of a CDP-diacylglycerol (CDP-DG). The resulting compound reacts with a glycerol 3-phosphate through a CDP-diacylglycerol-glycerol-3-phosphate 3-phosphatidyltransferase resulting in the release of cytidine monophosphate and phosphatidylglycerophosphate (PGP). PGP reacts with phosphatidylglycerophosphatase GEP4 resulting in the release of phosphatidylglycerol (PG). PG reacts with a CDP-DG through a cardiolipin synthase resulting in the release of CL and cytidine monophosphate. Cardiolipin remodelling begins with the removal of an acyl chain to form 1-monolysocardiolipin (1-MLCL) via the lipase Cld1p. This is followed by the enzyme Taz1p transferring an acyl chain from a phospholipid (e.g. phosphatidylcholine) to reform cardiolipin.

## References
PMID 8196651, PMID 7961476, PMID 15210723, PMID 7476212, PMID 8789261, PMID 9169874, PMID 11544256, PMID 8196765, PMID 24374639, PMID 7608137, PMID 1332308, PMID 8972579, PMID 8203164

Pathway: Cardiolipin Biosynthesis CL(10:0/16:1(11Z)/18:1(11Z)/18:1(9Z)) (SMP0004586, PW005384)